AGORA2 Enterococcus faecalis T2: Valine, leucine, and isoleucine metabolism
Organism: Enterococcus faecalis T2
17 reactions and 11 genes.

1. (S)-2-methylbutanoyl-CoA:enzyme N6-(dihydrolipoyl)lysine S-(2-methylbutanoyl)transferase, EC 2.3.1.168
   2-methylbutanoyl-CoA(4-) + dihydrolipoamide <=> S-(2-Methylbutanoyl)-dihydrolipoamide + CoA  (cytosol)
   Genes: EFBG_RS20160

2. 3-methylbutanoyl-CoA:enzyme N6-(dihydrolipoyl)lysine, EC 2.3.1.168
   dihydrolipoamide + Isovaleryl-CoA <=> S-(2-Methylbutanoyl)-dihydrolipoamide + CoA  (cytosol)
   Genes: EFBG_RS20160

3. LPAMMBT2, EC 1.2.4.4
   2-Methyl-1-hydroxybutyl-TPP + lipoamide <=> S-(2-Methylbutanoyl)-dihydrolipoamide + Thiamine diphosphate  (cytosol)
   Genes: EFBG_RS20150 and EFBG_RS20155

4. Branched-chain alpha-keto acid dehydrogenase, E1 component, beta subunit (EC 1.2.4.4)
   3-methyl-2-oxobutanoate + H+ + Thiamine diphosphate => 2-Methyl-1-hydroxypropyl-TPP + CO2  (cytosol)
   Genes: EFBG_RS20155 and EFBG_RS20150

5. LPAMMPT, EC 1.2.4.4
   2-Methyl-1-hydroxypropyl-TPP + lipoamide <=> S-(2-Methylpropanoyl)-dihydrolipoamide + Thiamine diphosphate  (cytosol)
   Genes: EFBG_RS20150 and EFBG_RS20155

6. 2-methylpropanoyl-coa[c]:enzyme N6-(dihydrolipoyl)lysine, EC 2.3.1.168
   dihydrolipoamide + isobutyryl-CoA(4-) <=> S-(2-Methylpropanoyl)-dihydrolipoamide + CoA  (cytosol)
   Genes: EFBG_RS20160

7. 3 methyl 2 oxopentanoate decarboxylase, EC 1.2.4.4
   3-methyl-2-oxopentanoate + H+ + Thiamine diphosphate => 2-Methyl-1-hydroxybutyl-TPP + CO2  (cytosol)
   Genes: EFBG_RS20155 and EFBG_RS20150

8. 4-methyl-2-oxopentanoate decarboxylase, EC 1.2.4.4
   4-methyl-2-oxopentanoate + H+ + Thiamine diphosphate => 3-Methyl-1-hydroxybutyl-TPP + CO2  (cytosol)
   Genes: EFBG_RS20155 and EFBG_RS20150

9. LPAMMBT, EC 1.2.4.4
   3-Methyl-1-hydroxybutyl-TPP + lipoamide <=> S-(3-Methylbutanoyl)-dihydrolipoamide + Thiamine diphosphate  (cytosol)
   Genes: EFBG_RS20150 and EFBG_RS20155

10. pyruvatethiamin diphosphate acetaldehydetransferase, EC 2.2.1.6
   H+ + Pyruvate + Thiamine diphosphate => CO2 + Hydroxy ethyl Thiamin diphosphate  (cytosol)
   Genes: EFBG_RS21950 or (EFBG_RS21315 and EFBG_RS21320) or WP_002357923.1

11. Lipoamide synthase, EC 1.2.4.1
   S-Acetyldihydrolipoamide + Thiamine diphosphate => Hydroxy ethyl Thiamin diphosphate + lipoamide  (cytosol)
   Genes: EFBG_RS21320 and EFBG_RS21315

12. acetolactate synthase, EC 2.2.1.6
   H+ + 2 Pyruvate => (S)-2-Acetolactate + CO2  (cytosol)
   Genes: WP_002357923.1

13. (2S)-alpha-Leucine 2,3-aminomutase
   L-leucine <=> (3R)-beta-Leucine  (cytosol)
   Genes: WP_002404647.1 or EFBG_RS09045

14. Isoleucine Transaminase, EC 2.6.1.42
   2-Oxoglutarate + L-isoleucine <=> 3-methyl-2-oxopentanoate + L-glutamate  (cytosol)
   Genes: 565637.4.1818_18.peg

15. Leucine Transaminase, EC 2.6.1.42, 2.6.1.6, 2.6.1.67
   2-Oxoglutarate + L-leucine <=> 4-methyl-2-oxopentanoate + L-glutamate  (cytosol)
   Genes: 565637.4.1818_18.peg

16. Valine Transaminase, EC 2.6.1.42, 2.6.1.6
   2-Oxoglutarate + L-valine <=> 3-methyl-2-oxobutanoate + L-glutamate  (cytosol)
   Genes: 565637.4.1818_18.peg

17. (2R,3S)-2-methylmalyl-CoA hydro-lyase (2-methylfumaryl-CoA-forming)
   L-erythro-3-Methylmalyl-CoA <=> H2O + H+ + Mesaconyl-CoA  (cytosol)
   Genes: WP_002357164.1

Genes: EFBG_RS20160, EFBG_RS20155, EFBG_RS20150, WP_002357923.1, EFBG_RS21950, EFBG_RS21315, EFBG_RS21320, WP_002404647.1, EFBG_RS09045, 565637.4.1818_18.peg, WP_002357164.1